One subsystem of AGORA2 Escherichia coli 93 0056, a genome-scale metabolic model of Escherichia coli 93 0056, version 2.01: 18 reactions and 11 genes.

1. Hydrolysis of L-alanyl-L-aspartate, EC 3.4.11.23
   L-alanyl-L-aspartate + Water <-> L-alanine + L-aspartate  (cytosol)
   Genes: (EC930056_RS23005 or WP_001018194.1) or EC930056_RS00375 or EC930056_RS09680 or EC930056_RS18860 or EC930056_RS22510 or (EC930056_RS0125355 or EC930056_RS19405) or (WP_000133587.1 or EC930056_RS09000) or (EC930056_RS19405 or EC930056_RS24175 or EC930056_RS0125355)

2. Hydrolysis of L-alanyl-L-glutamine, EC 3.4.11.23
   L-alanyl-L-glutamine + Water <-> L-alanine + L-glutamine  (cytosol)
   Genes: (WP_001018194.1 or EC930056_RS23005) or EC930056_RS00375 or EC930056_RS09680 or EC930056_RS18860 or EC930056_RS22510 or (EC930056_RS0125355 or EC930056_RS19405) or (WP_000133587.1 or EC930056_RS09000) or (EC930056_RS24175 or EC930056_RS19405 or EC930056_RS0125355)

3. Hydrolysis of L-alanyl-L-glutamate, EC 3.4.11.23
   L-alanyl-L-glutamate + Water <-> L-alanine + L-glutamate  (cytosol)
   Genes: (WP_001018194.1 or EC930056_RS23005) or EC930056_RS00375 or EC930056_RS09680 or EC930056_RS18860 or EC930056_RS22510 or (EC930056_RS19405 or EC930056_RS0125355) or (EC930056_RS09000 or WP_000133587.1) or (EC930056_RS19405 or EC930056_RS24175 or EC930056_RS0125355)

4. Hydrolysis of L-alanylglycine, EC 3.4.11.23
   L-alanylglycine + Water <-> L-alanine + Glycine  (cytosol)
   Genes: (WP_001018194.1 or EC930056_RS23005) or EC930056_RS00375 or EC930056_RS09680 or EC930056_RS18860 or EC930056_RS22510 or (EC930056_RS19405 or EC930056_RS0125355) or (EC930056_RS09000 or WP_000133587.1) or (EC930056_RS24175 or EC930056_RS19405 or EC930056_RS0125355)

5. Hydrolysis of L-alanyl-L-histidine, EC 3.4.11.23
   L-alanyl-L-histidine + Water <-> L-alanine + L-histidine  (cytosol)
   Genes: (WP_001018194.1 or EC930056_RS23005) or EC930056_RS00375 or EC930056_RS09680 or EC930056_RS18860 or EC930056_RS22510 or (EC930056_RS0125355 or EC930056_RS19405) or (EC930056_RS09000 or WP_000133587.1) or (EC930056_RS0125355 or EC930056_RS24175 or EC930056_RS19405)

6. Hydrolysis of L-alanyl-L-leucine, EC 3.4.11.23
   L-alanyl-L-leucine + Water <-> L-alanine + L-leucine  (cytosol)
   Genes: (EC930056_RS23005 or WP_001018194.1) or EC930056_RS00375 or EC930056_RS09680 or EC930056_RS18860 or EC930056_RS22510 or (EC930056_RS19405 or EC930056_RS0125355) or (EC930056_RS09000 or WP_000133587.1) or (EC930056_RS19405 or EC930056_RS24175 or EC930056_RS0125355)

7. Hydrolysis of L-alanyl-L-threonine, EC 3.4.11.23
   L-alanyl-L-threonine + Water <-> L-alanine + L-threonine  (cytosol)
   Genes: (EC930056_RS23005 or WP_001018194.1) or EC930056_RS00375 or EC930056_RS09680 or EC930056_RS18860 or EC930056_RS22510 or (EC930056_RS19405 or EC930056_RS0125355) or (WP_000133587.1 or EC930056_RS09000) or (EC930056_RS19405 or EC930056_RS24175 or EC930056_RS0125355)

8. Hydrolysis of L-methionyl-L-alanine, EC 3.4.11.23
   Water + L-methionyl-L-alanine <-> L-alanine + L-methionine  (cytosol)
   Genes: (EC930056_RS23005 or WP_001018194.1) or EC930056_RS00375 or EC930056_RS09680 or EC930056_RS18860 or EC930056_RS22510 or (EC930056_RS19405 or EC930056_RS0125355) or (WP_000133587.1 or EC930056_RS09000) or (EC930056_RS19405 or EC930056_RS24175 or EC930056_RS0125355)

9. Hydrolysis of Glycyl-L-methionine, EC 3.4.11.23
   Glycyl-L-methionine + Water <-> Glycine + L-methionine  (cytosol)
   Genes: (EC930056_RS23005 or WP_001018194.1) or EC930056_RS00375 or EC930056_RS09680 or EC930056_RS18860 or EC930056_RS22510 or (EC930056_RS0125355 or EC930056_RS19405) or (EC930056_RS09000 or WP_000133587.1) or (EC930056_RS0125355 or EC930056_RS24175 or EC930056_RS19405)

10. Hydrolysis of Glycyl-L-asparagine, EC 3.4.11.23
   Glycyl-L-asparagine + Water <-> L-asparagine + Glycine  (cytosol)
   Genes: (WP_001018194.1 or EC930056_RS23005) or EC930056_RS00375 or EC930056_RS09680 or EC930056_RS18860 or EC930056_RS22510 or (EC930056_RS19405 or EC930056_RS0125355) or (WP_000133587.1 or EC930056_RS09000) or (EC930056_RS0125355 or EC930056_RS19405 or EC930056_RS24175)

11. Hydrolysis of Glycyl-L-aspartate, EC 3.4.11.23
   Glycyl-L-aspartate + Water <-> L-aspartate + Glycine  (cytosol)
   Genes: (EC930056_RS23005 or WP_001018194.1) or EC930056_RS00375 or EC930056_RS09680 or EC930056_RS18860 or EC930056_RS22510 or (EC930056_RS19405 or EC930056_RS0125355) or (EC930056_RS09000 or WP_000133587.1) or (EC930056_RS24175 or EC930056_RS19405 or EC930056_RS0125355)

12. Hydrolysis of Glycyl-L-glutamine, EC 3.4.11.23
   Glycyl-L-glutamine + Water <-> L-glutamine + Glycine  (cytosol)
   Genes: (EC930056_RS23005 or WP_001018194.1) or EC930056_RS00375 or EC930056_RS09680 or EC930056_RS18860 or EC930056_RS22510 or (EC930056_RS19405 or EC930056_RS0125355) or (WP_000133587.1 or EC930056_RS09000) or (EC930056_RS19405 or EC930056_RS24175 or EC930056_RS0125355)

13. Hydrolysis of Glycyl-L-glutamate, EC 3.4.11.23
   Glycyl-L-glutamate + Water <-> L-glutamate + Glycine  (cytosol)
   Genes: (WP_001018194.1 or EC930056_RS23005) or EC930056_RS00375 or EC930056_RS09680 or EC930056_RS18860 or EC930056_RS22510 or (EC930056_RS0125355 or EC930056_RS19405) or (WP_000133587.1 or EC930056_RS09000) or (EC930056_RS0125355 or EC930056_RS24175 or EC930056_RS19405)

14. Hydrolysis of Glycylleucine, EC 3.4.11.2
   Glycylleucine + Water <-> Glycine + L-leucine  (cytosol)
   Genes: (WP_001018194.1 or EC930056_RS23005) or EC930056_RS00375 or EC930056_RS09680 or EC930056_RS18860 or EC930056_RS22510 or (EC930056_RS19405 or EC930056_RS0125355) or (EC930056_RS09000 or WP_000133587.1) or (EC930056_RS19405 or EC930056_RS24175 or EC930056_RS0125355)

15. Hydrolysis of Glycylphenylalanine, EC 3.4.11.2
   Glycylphenylalanine + Water <-> Glycine + L-phenylalanine  (cytosol)
   Genes: (EC930056_RS23005 or WP_001018194.1) or EC930056_RS00375 or EC930056_RS09680 or EC930056_RS18860 or EC930056_RS22510 or (EC930056_RS19405 or EC930056_RS0125355) or (EC930056_RS09000 or WP_000133587.1) or (EC930056_RS24175 or EC930056_RS19405 or EC930056_RS0125355)

16. Hydrolysis of Prolylglycine, EC 3.4.13.18
   Glycylproline + Water <-> Glycine + L-proline  (cytosol)
   Genes: (EC930056_RS23005 or WP_001018194.1) or EC930056_RS00375 or EC930056_RS09680 or EC930056_RS18860 or EC930056_RS22510 or (EC930056_RS19405 or EC930056_RS0125355) or (EC930056_RS09000 or WP_000133587.1) or (EC930056_RS24175 or EC930056_RS19405 or EC930056_RS0125355)

17. Hydrolysis of Glycyl-L-tyrosine, EC 3.4.11.23
   Glycyl-L-tyrosine + Water <-> Glycine + L-tyrosine  (cytosol)
   Genes: (EC930056_RS23005 or WP_001018194.1) or EC930056_RS00375 or EC930056_RS09680 or EC930056_RS18860 or EC930056_RS22510 or (EC930056_RS0125355 or EC930056_RS19405) or (WP_000133587.1 or EC930056_RS09000) or (EC930056_RS19405 or EC930056_RS24175 or EC930056_RS0125355)

18. Gly-Cys aminopeptidase
   Gly-Cys + Water -> L-cysteine + Glycine  (cytosol)
   Genes: (WP_001018194.1 or EC930056_RS23005) or EC930056_RS00375 or EC930056_RS09680 or EC930056_RS18860 or EC930056_RS22510 or (EC930056_RS19405 or EC930056_RS0125355) or (EC930056_RS09000 or WP_000133587.1) or (EC930056_RS24175 or EC930056_RS19405 or EC930056_RS0125355)

Subsystem: Peptide metabolism